EMBL GEMs Gemella sanguinis ATCC 700632: Nucleotide Salvage Pathway
Organism: Gemella sanguinis ATCC 700632
76 reactions and 31 genes.
The model file names no subsystems; reactions are grouped by the subsystem or pathway that their identifiers have in BiGG, VMH, KEGG or MetaCyc, so a group may be only a fragment of its pathway.

1. Adenylate kinase, EC 2.7.4.3
   AMP + ATP <-> 2 ADP  (cytosol)
   Genes: ACWOBU_RS05960 [WP_031552550_1]

2. Adentylate kinase (GTP), EC 2.7.4.4
   AMP + GTP <-> ADP + GDP  (cytosol)

3. ATP amine hydrolysis (spontaneous), EC 3.5.4.18
   ATP + H+ + H2O -> ITP + Ammonium  (cytosol)
   Genes: none (spontaneous)

4. Nucleoside-triphosphatase (ITP), EC 3.6.1.5
   H2O + ITP -> H+ + IDP + Phosphate  (cytosol)
   Genes: rsgA [WP_031551816_1]

5. Nucleoside triphosphate pyrophosphorylase (itp), EC 3.6.1.8
   H2O + ITP -> H+ + IMP + Diphosphate  (cytosol)
   Genes: ACWOBU_RS06220 [WP_031552651_1] or ACWOBU_RS00050 [WP_031553584_1]

6. 5'-nucleotidase (IMP), EC 3.1.3.5
   H2O + IMP -> Inosine + Phosphate  (cytosol)
   Genes: ACWOBU_RS01985 [WP_051618953_1]

7. Purine-nucleoside phosphorylase (Inosine), EC 2.4.2.15
   Inosine + Phosphate <-> Hypoxanthine + Alpha-D-Ribose 1-phosphate  (cytosol)
   Genes: ACWOBU_RS05570 [WP_031554213_1]

8. Hypoxanthine phosphoribosyltransferase (Hypoxanthine), EC 2.4.2.8
   Hypoxanthine + 5-Phospho-alpha-D-ribose 1-diphosphate -> IMP + Diphosphate  (cytosol)
   Genes: hpt [WP_035496519_1]

9. Purine-nucleoside phosphorylase (Deoxyinosine), EC 2.4.2.4
   Deoxyinosine + Phosphate <-> 2-Deoxy-D-ribose 1-phosphate + Hypoxanthine  (cytosol)
   Genes: ACWOBU_RS05570 [WP_031554213_1]

10. Deoxyuridine phosphorylase, EC 2.4.2.4
   Deoxyuridine + Phosphate <-> 2-Deoxy-D-ribose 1-phosphate + Uracil  (cytosol)
   Genes: ACWOBU_RS02745 [WP_031550175_1] or deoD [WP_031551253_1] or ACWOBU_RS05570 [WP_031554213_1]

11. Purine-nucleoside phosphorylase (Deoxyadenosine), EC 2.4.2.1
   Deoxyadenosine + Phosphate <-> 2-Deoxy-D-ribose 1-phosphate + Adenine  (cytosol)
   Genes: deoD [WP_031551253_1] or ACWOBU_RS05570 [WP_031554213_1]

12. Purine-nucleoside phosphorylase (Deoxyguanosine), EC 2.4.2.4
   Deoxyguanosine + Phosphate <-> 2-Deoxy-D-ribose 1-phosphate + Guanine  (cytosol)
   Genes: ACWOBU_RS05570 [WP_031554213_1]

13. Thymidine phosphorylase, EC 2.4.2.4
   Phosphate + Thymidine <-> 2-Deoxy-D-ribose 1-phosphate + Thymine  (cytosol)
   Genes: ACWOBU_RS02745 [WP_031550175_1]

14. Guanine phosphoribosyltransferase, EC 2.4.2.8
   Guanine + 5-Phospho-alpha-D-ribose 1-diphosphate -> GMP + Diphosphate  (cytosol)
   Genes: purR [WP_031552128_1] or ACWOBU_RS06160 [WP_031552635_1] or hpt [WP_035496519_1]

15. Guanylate kinase (GMP:ATP), EC 2.7.4.8
   ATP + GMP <-> ADP + GDP  (cytosol)
   Genes: gmk [WP_031552335_1]

16. 5'-nucleotidase (GMP), EC 3.1.3.5
   GMP + H2O -> Guanosine + Phosphate  (cytosol)
   Genes: ACWOBU_RS01985 [WP_051618953_1]

17. Purine-nucleoside phosphorylase (Guanosine), EC 2.4.2.15
   Guanosine + Phosphate <-> Guanine + Alpha-D-Ribose 1-phosphate  (cytosol)
   Genes: ACWOBU_RS05570 [WP_031554213_1]

18. Purine-nucleoside phosphorylase (Adenosine), EC 2.4.2.1
   Adenosine + Phosphate <-> Adenine + Alpha-D-Ribose 1-phosphate  (cytosol)
   Genes: deoD [WP_031551253_1] or ACWOBU_RS05570 [WP_031554213_1]

19. Adenine phosphoribosyltransferase, EC 2.4.2.8
   Adenine + 5-Phospho-alpha-D-ribose 1-diphosphate -> AMP + Diphosphate  (cytosol)
   Genes: purR [WP_031552128_1] or ACWOBU_RS06160 [WP_031552635_1]

20. Purine-nucleoside phosphorylase (Xanthosine), EC 2.4.2.1
   Phosphate + Xanthosine <-> Alpha-D-Ribose 1-phosphate + Xanthine  (cytosol)
   Genes: ACWOBU_RS05570 [WP_031554213_1]

21. Pyrimidine-nucleoside phosphorylase (uracil), EC 2.4.2.3
   Phosphate + Uridine <-> Alpha-D-Ribose 1-phosphate + Uracil  (cytosol)
   Genes: ACWOBU_RS02745 [WP_031550175_1]

22. Uracil phosphoribosyltransferase, EC 2.4.2.9
   5-Phospho-alpha-D-ribose 1-diphosphate + Uracil -> Diphosphate + UMP  (cytosol)
   Genes: pyrR [WP_031551397_1] or upp [WP_031552110_1]

23. 5'-nucleotidase (UMP), EC 3.1.3.5
   H2O + UMP -> Phosphate + Uridine  (cytosol)
   Genes: ACWOBU_RS02580 [WP_031550087_1] or WP_031551077.1 or ACWOBU_RS05145 [WP_031553978_1] or ACWOBU_RS01985 [WP_051618953_1]

24. Uridine kinase  ATPUridine, EC 2.7.1.48
   ATP + Uridine -> ADP + H+ + UMP  (cytosol)
   Genes: udk [WP_031550950_1]

25. UMP kinase, EC 2.7.4.4
   ATP + UMP <-> ADP + UDP  (cytosol)
   Genes: cmk [WP_031552783_1] or pyrH [WP_031552840_1]

26. Uridine kinase (GTP:Uridine), EC 2.7.1.48
   GTP + Uridine -> GDP + H+ + UMP  (cytosol)
   Genes: udk [WP_031550950_1]

27. Xanthine phosphoribosyltransferase, EC 2.4.2.8
   5-Phospho-alpha-D-ribose 1-diphosphate + Xanthine -> Diphosphate + Xanthosine 5'-phosphate  (cytosol)
   Genes: ACWOBU_RS05030 [WP_031553917_1]

28. 5'-nucleotidase (XMP), EC 3.1.3.5
   H2O + Xanthosine 5'-phosphate -> Phosphate + Xanthosine  (cytosol)
   Genes: ACWOBU_RS01985 [WP_051618953_1]

29. Cytidylate kinase (CMP), EC 2.7.4.25
   ATP + CMP <-> ADP + CDP  (cytosol)
   Genes: cmk [WP_031552783_1]

30. Ribonucleoside-diphosphate reductase (CDP), EC 1.17.4.1
   CDP + Reduced thioredoxin -> DCDP + H2O + Oxidized thioredoxin  (cytosol)
   Genes: trxA [WP_031554394_1] or (nrdF [WP_006363615_1] and nrdE [WP_031550717_1])

31. Cytidylate kinase (dCMP), EC 2.7.4.25
   ATP + DCMP <-> ADP + DCDP  (cytosol)
   Genes: cmk [WP_031552783_1]

32. GTP amine hydrolysis (spontaneous)
   GTP + H+ + H2O -> Ammonium + XTP  (cytosol)
   Genes: none (spontaneous)

33. Nucleoside triphosphate pyrophosphorylase (xtp), EC 3.6.1.66
   H2O + XTP -> H+ + Diphosphate + Xanthosine 5'-phosphate  (cytosol)
   Genes: ACWOBU_RS06220 [WP_031552651_1]

34. Nicotinate-nucleotide adenylyltransferase, EC 2.7.7.18
   ATP + H+ + Nicotinate D-ribonucleotide <-> Deamino-NAD+ + Diphosphate  (cytosol)
   Genes: nadD [WP_031553019_1]

35. 5'-nucleotidase (UMP), EC 3.1.3.5
   H2O + UMP -> Phosphate + Uridine  (periplasm)
   Genes: ACWOBU_RS01985 [WP_051618953_1]

36. 5'-nucleotidase (CMP), EC 3.1.3.91
   CMP + H2O -> Cytidine + Phosphate  (cytosol)
   Genes: ACWOBU_RS01985 [WP_051618953_1]

37. Cytidine deaminase, EC 3.5.4.5
   Cytidine + H+ + H2O -> Ammonium + Uridine  (cytosol)
   Genes: ACWOBU_RS07120 [WP_031553123_1]

38. ATP:cytidine 5'-phosphotransferase, EC 2.7.1.48
   ATP + Cytidine -> ADP + CMP + H+  (cytosol)
   Genes: udk [WP_031550950_1]

39. Cytidine kinase (GTP), EC 2.7.1.48
   Cytidine + GTP -> CMP + GDP + H+  (cytosol)
   Genes: udk [WP_031550950_1]

40. 5'-nucleotidase (AMP), EC 3.1.3.5
   AMP + H2O -> Adenosine + Phosphate  (cytosol)
   Genes: ACWOBU_RS01985 [WP_051618953_1]

41. Nucleoside-triphosphatase (GTP), EC 3.6.5.6
   GTP + H2O -> GDP + H+ + Phosphate  (cytosol)
   Genes: rsgA [WP_031551816_1]

42. Nucleoside-triphosphatase (CTP), EC 3.6.1.5
   CTP + H2O -> CDP + H+ + Phosphate  (cytosol)
   Genes: rsgA [WP_031551816_1]

43. Nucleoside triphosphate pyrophosphorylase (gtp), EC 3.6.1.8
   GTP + H2O -> GMP + H+ + Diphosphate  (cytosol)
   Genes: ACWOBU_RS00050 [WP_031553584_1]

44. Nucleoside triphosphate pyrophosphorylase (ctp), EC 3.6.1.8
   CTP + H2O -> CMP + H+ + Diphosphate  (cytosol)
   Genes: ACWOBU_RS00050 [WP_031553584_1]

45. Nucleoside triphosphate pyrophosphorylase (atp), EC 3.6.1.8
   ATP + H2O -> AMP + H+ + Diphosphate  (cytosol)
   Genes: ACWOBU_RS00050 [WP_031553584_1]

46. Pyruvate kinase(2), EC 2.7.1.40
   H+ + Phosphoenolpyruvate + UDP -> Pyruvate + UTP  (cytosol)

47. Nucleoside triphosphate pyrophosphorylase (utp), EC 3.6.1.8
   H2O + UTP -> H+ + Diphosphate + UMP  (cytosol)
   Genes: ACWOBU_RS00050 [WP_031553584_1]

48. Ribonucleoside triphosphate reductase  UTP, EC 1.17.4.2
   Reduced thioredoxin + UTP -> DUTP + H2O + Oxidized thioredoxin  (cytosol)
   Genes: WP_031554418.1

49. Nucleoside-diphosphate kinase (ATP:dUDP), EC 2.7.4.6
   ATP + DUDP <-> ADP + DUTP  (cytosol)

50. Ribonucleoside-diphosphate reductase (ADP), EC 1.17.4.1
   ADP + Reduced thioredoxin -> DADP + H2O + Oxidized thioredoxin  (cytosol)
   Genes: trxA [WP_031554394_1] or (nrdF [WP_006363615_1] and nrdE [WP_031550717_1])

51. Deoxyadenylate kinase, EC 2.7.4.3
   ATP + DAMP <-> ADP + DADP  (cytosol)
   Genes: ACWOBU_RS04270 [WP_031551962_1] or ACWOBU_RS05960 [WP_031552550_1]

52. Ribonucleoside-diphosphate reductase (GDP), EC 1.17.4.1
   GDP + Reduced thioredoxin -> DGDP + H2O + Oxidized thioredoxin  (cytosol)
   Genes: trxA [WP_031554394_1] or (nrdF [WP_006363615_1] and nrdE [WP_031550717_1])

53. Deoxyguanylate kinase (dGMP:ATP), EC 2.7.4.8
   ATP + DGMP <-> ADP + DGDP  (cytosol)
   Genes: gmk [WP_031552335_1]

54. Ribonucleoside-diphosphate reductase (UDP), EC 1.17.4.1
   Reduced thioredoxin + UDP -> DUDP + H2O + Oxidized thioredoxin  (cytosol)
   Genes: trxA [WP_031554394_1] or (nrdF [WP_006363615_1] and nrdE [WP_031550717_1])

55. Uridylate kinase (dUMP), EC 2.7.4.9
   ATP + DUMP <-> ADP + DUDP  (cytosol)
   Genes: tmk [WP_031550246_1] or cmk [WP_031552783_1] or pyrH [WP_031552840_1]

56. Ribonucleoside triphosphate reductase  ATP, EC 1.17.4.2
   ATP + Reduced thioredoxin -> DATP + H2O + Oxidized thioredoxin  (cytosol)
   Genes: WP_031554418.1

57. DATP amine hydrolysis (spontaneous)
   DATP + H+ + H2O -> DITP + Ammonium  (cytosol)
   Genes: none (spontaneous)

58. Nucleoside triphosphate pyrophosphorylase (ditp), EC 3.6.1.66
   DITP + H2O -> DIMP + H+ + Diphosphate  (cytosol)
   Genes: ACWOBU_RS06220 [WP_031552651_1] or ACWOBU_RS00050 [WP_031553584_1]

59. 5'-nucleotidase (dIMP)
   DIMP + H2O -> Deoxyinosine + Phosphate  (cytosol)

60. Nucleoside triphosphate pyrophosphorylase (datp), EC 3.6.1.19
   DATP + H2O -> DAMP + H+ + Diphosphate  (cytosol)
   Genes: ACWOBU_RS00050 [WP_031553584_1]

61. 5'-nucleotidase (dAMP), EC 3.1.3.89
   DAMP + H2O -> Deoxyadenosine + Phosphate  (cytosol)
   Genes: ACWOBU_RS01985 [WP_051618953_1]

62. Ribonucleoside triphosphate reductase  GTP, EC 1.17.4.2
   GTP + Reduced thioredoxin -> DGTP + H2O + Oxidized thioredoxin  (cytosol)
   Genes: WP_031554418.1

63. Nucleoside triphosphate pyrophosphorylase (dgtp), EC 3.6.1.19
   DGTP + H2O -> DGMP + H+ + Diphosphate  (cytosol)
   Genes: ACWOBU_RS00050 [WP_031553584_1]

64. 5'-nucleotidase (dGMP), EC 3.1.3.89
   DGMP + H2O -> Deoxyguanosine + Phosphate  (cytosol)
   Genes: ACWOBU_RS01985 [WP_051618953_1]

65. Ribonucleoside triphosphate reductase  CTP, EC 1.17.4.2
   CTP + Reduced thioredoxin -> DCTP + H2O + Oxidized thioredoxin  (cytosol)
   Genes: WP_031554418.1

66. Nucleoside triphosphate pyrophosphorylase (dctp), EC 3.6.1.65
   DCTP + H2O -> DCMP + H+ + Diphosphate  (cytosol)
   Genes: ACWOBU_RS00050 [WP_031553584_1]

67. 5'-nucleotidase (dCMP), EC 3.1.3.89
   DCMP + H2O -> Deoxycytidine + Phosphate  (cytosol)
   Genes: ACWOBU_RS01985 [WP_051618953_1]

68. Deoxycytidine deaminase, EC 3.5.4.5
   Deoxycytidine + H+ + H2O -> Deoxyuridine + Ammonium  (cytosol)
   Genes: ACWOBU_RS07120 [WP_031553123_1]

69. Deoxyuridine kinase (ATP:Deoxyuridine), EC 2.7.1.21
   ATP + Deoxyuridine -> ADP + DUMP + H+  (cytosol)
   Genes: ACWOBU_RS06355 [WP_031552704_1]

70. 5'-nucleotidase (dUMP), EC 3.1.3.89
   DUMP + H2O -> Deoxyuridine + Phosphate  (cytosol)
   Genes: ACWOBU_RS02580 [WP_031550087_1] or WP_031551077.1 or ACWOBU_RS05145 [WP_031553978_1] or ACWOBU_RS01985 [WP_051618953_1]

71. Thymidylate synthase, EC 2.1.1.45
   DUMP + 5,10-Methylenetetrahydrofolate -> 7,8-Dihydrofolate + DTMP  (cytosol)
   Genes: ACWOBU_RS06310 [WP_031552682_1]

72. DTMP kinase, EC 2.7.4.9
   ATP + DTMP <-> ADP + DTDP  (cytosol)
   Genes: tmk [WP_031550246_1]

73. Nucleoside-diphosphate kinase (ATP:dTDP), EC 2.7.4.6
   ATP + DTDP <-> ADP + DTTP  (cytosol)

74. Nucleoside triphosphate pyrophosphorylase (dttp), EC 3.6.1.19
   DTTP + H2O -> DTMP + H+ + Diphosphate  (cytosol)
   Genes: ACWOBU_RS00050 [WP_031553584_1]

75. 5'-nucleotidase (dTMP), EC 3.1.3.89
   DTMP + H2O -> Phosphate + Thymidine  (cytosol)
   Genes: ACWOBU_RS02580 [WP_031550087_1] or WP_031551077.1 or ACWOBU_RS05145 [WP_031553978_1] or ACWOBU_RS01985 [WP_051618953_1]

76. Thymidine kinase (ATP:thymidine), EC 2.7.1.21
   ATP + Thymidine -> ADP + DTMP + H+  (cytosol)
   Genes: ACWOBU_RS06355 [WP_031552704_1]